Organism: Caenorhabditis elegans
Category: Metabolic

Reactions
1. NADH + Dihydroxyacetone phosphate + Hydrogen Ion => NAD + Glycerol 3-phosphate; catalyst: Glycerol-3-phosphate dehydrogenase [NAD(+)], cytoplasmic (gpdh-2)
2. alpha-Linolenoyl-CoA + Glycerol 3-phosphate => Coenzyme A + LPA(18:3(9Z,12Z,15Z)/0:0); catalyst: Probable glycerol-3-phosphate acyltransferase, mitochondrial (acl-6)
3. Transport: LPA(18:3(9Z,12Z,15Z)/0:0) [Mitochondrial Outer Membrane] => LPA(18:3(9Z,12Z,15Z)/0:0) [Endoplasmic Reticulum Membrane]
4. alpha-Linolenoyl-CoA + LPA(18:3(9Z,12Z,15Z)/0:0) => Coenzyme A + PA(18:3(9Z,12Z,15Z)/18:3(9Z,12Z,15Z)); catalyst: Putative 1-acyl-sn-glycerol-3-phosphate acyltransferase acl-1 (acl-1)
5. Water + PA(18:3(9Z,12Z,15Z)/18:3(9Z,12Z,15Z)) => DG(18:3(9Z,12Z,15Z)/18:3(9Z,12Z,15Z)/0:0) + Phosphate; catalyst: LiPIN (Mammalian lipodystrophy associated) homolog (lpin-1)
6. Meadoyl-CoA + DG(18:3(9Z,12Z,15Z)/18:3(9Z,12Z,15Z)/0:0) => Coenzyme A + TG(18:3(9Z,12Z,15Z)/18:3(9Z,12Z,15Z)/20:3(5Z,8Z,11Z)); catalyst: O-acyltransferase (mboa-2)

Linked pathways
Glycolysis via Dihydroxyacetone phosphate

Proteins
Probable glycerol-3-phosphate dehydrogenase 2 (gpdh-2, P34517); O-acyltransferase (mboa-2, Q9NCE1); LiPIN (Mammalian lipodystrophy associated) homolog (lpin-1, Q9XXT5); Putative 1-acyl-sn-glycerol-3-phosphate acyltransferase acl-1 (acl-1, Q93841); Probable glycerol-3-phosphate acyltransferase, mitochondrial (acl-6, Q22949)

Metabolites
Coenzyme A; DG(18:3(9Z,12Z,15Z)/18:3(9Z,12Z,15Z)/0:0); Dihydroxyacetone phosphate; Glycerol 3-phosphate; Hydrogen Ion; LPA(18:3(9Z,12Z,15Z)/0:0); Meadoyl-CoA; NAD; NADH; PA(18:3(9Z,12Z,15Z)/18:3(9Z,12Z,15Z)); Phosphate; TG(18:3(9Z,12Z,15Z)/18:3(9Z,12Z,15Z)/20:3(5Z,8Z,11Z)); Water; alpha-Linolenoyl-CoA

Description
A triglyceride (TG, triacylglycerol, TAG, or triacylglyceride) is an ester derived from glycerol and three fatty acids. Triglycerides are the main constituents of body fat in humans and other animals, as well as vegetable fat (Wikipedia). De novo biosynthesis of triglycerides is also known as the phosphatidic acid pathway. All membrane-localized enzymes are coloured dark green in the image. First, dihydroxyacetone phosphate (or glycerone phosphate) from glycolysis is used by the cytoplasmic enzyme glycerol-3-phosphate dehydrogenase [NAD(+)] to synthesize sn-glycerol 3-phosphate. Second, the mitochondrial outer membrane enzyme glycerol-3-phosphate acyltransferase esterifies an acyl-group to the sn-1 position of sn-glycerol 3-phosphate to form 1-acyl-sn-glycerol 3-phosphate (lysophosphatidic acid or LPA). The next three steps are localized to the endoplasmic reticulum membrane. The enzyme 1-acyl-sn-glycerol-3-phosphate acyltransferase converts LPA into phosphatidic acid (1,2-diacyl-sn-glycerol 3-phosphate) by esterifying an acyl-group to the sn-2 position of the glycerol backbone. Next, phosphatidate phosphatase catalyzes the conversion of phosphatidic acid into diacylglycerol. Last, the enzyme diacylglycerol O-acyltransferase synthesizes triacylglycerol from diacylglycerol and a fatty acyl-CoA.

References
PMID 8944226, PMID 28978773, PMID 26121959

Pathway: De Novo Triacylglycerol Biosynthesis TG(18:3(9Z,12Z,15Z)/18:3(9Z,12Z,15Z)/20:3(5Z,8Z,11Z)) (SMP0086322, PW087341)